A KEGG organism pathway
Organism: Staphylococcus aureus subsp. aureus T0131 (MRSA) (Prokaryotes > Bacteria > Bacilli > Staphylococcus)
Projected from a reference pathway through KEGG orthologs, so not all of it need apply to this organism.

[Reaction sequence 1]
Step 1: Nitrate <=> Nitrite. Nitrite + Acceptor + H2O <=> Nitrate + Reduced acceptor (R00798, EC 1.7.99.-). Catalysed by nitrate reductase / nitrite oxidoreductase, alpha subunit: SAT0131_02588; nitrate reductase / nitrite oxidoreductase, beta subunit: SAT0131_02587; nitrate reductase gamma subunit: SAT0131_02585.
Step 2: Nitrite => Ammonia. Ammonia + 3 NAD+ + 2 H2O <=> Nitrite + 3 NADH + 3 H+ (R00787, EC 1.7.1.4). Catalysed by nitrite reductase [NAD(P)H] small subunit: SAT0131_02590; nitrite reductase [NAD(P)H] large subunit: SAT0131_02591. Alternatively: Ammonia + 3 NADP+ + 2 H2O <=> Nitrite + 3 NADPH + 3 H+ (R00789, EC 1.7.1.4). Catalysed by nitrite reductase [NAD(P)H] small subunit: SAT0131_02590; nitrite reductase [NAD(P)H] large subunit: SAT0131_02591.

[Further reactions]
  Nitric oxide => Nitrous oxide. 2 Nitric oxide + 2 Ferrocytochrome c + 2 H+ <=> Nitrous oxide + 2 Ferricytochrome c + H2O (R00294, EC 1.7.2.5). Catalysed by nitric oxide reductase subunit B: SAT0131_00257.
  Nitrate => Nitrite. Nitrate + Hydroquinone <=> Nitrite + Quinone + H2O (R09497, EC 1.7.5.1). Catalysed by nitrate reductase / nitrite oxidoreductase, alpha subunit: SAT0131_02588; nitrate reductase / nitrite oxidoreductase, beta subunit: SAT0131_02587; nitrate reductase gamma subunit: SAT0131_02585.
  Carbamoyl phosphate => Carbamate. ATP + Carbamate <=> ADP + Carbamoyl phosphate (R01395, EC 2.7.2.2). Catalysed by carbamate kinase: SAT0131_01214, SAT0131_02898.
  Ammonia => L-Glutamine. ATP + L-Glutamate + Ammonia <=> ADP + Orthophosphate + L-Glutamine (R00253, EC 6.3.1.2). Catalysed by glutamine synthetase: SAT0131_01366.
  L-Glutamate <=> Ammonia. L-Glutamate + NAD+ + H2O <=> 2-Oxoglutarate + Ammonia + NADH + H+ (R00243, EC 1.4.1.2). Catalysed by glutamate dehydrogenase: SAT0131_00990.
  L-Glutamate <=> Ammonia. L-Glutamate + NADP+ + H2O <=> 2-Oxoglutarate + Ammonia + NADPH + H+ (R00248, EC 1.4.1.13). Catalysed by glutamate synthase (NADPH) large chain: SAT0131_00513; glutamate synthase (NADPH) small chain: SAT0131_00514.
  L-Glutamine => L-Glutamate. 2 L-Glutamate + NADP+ <=> L-Glutamine + 2-Oxoglutarate + NADPH + H+ (R00114, EC 1.4.1.13). Catalysed by glutamate synthase (NADPH) large chain: SAT0131_00513; glutamate synthase (NADPH) small chain: SAT0131_00514.
  2-Nitropropane => Nitrite. Ethylnitronate + Oxygen + Reduced FMN <=> Acetaldehyde + Nitrite + FMN + H2O (R00025, EC 1.13.12.16). Catalysed by nitronate monooxygenase: SAT0131_00950.

This pathway is Nitrogen metabolism - Staphylococcus aureus subsp. aureus T0131 (MRSA).
KEGG pathway sut00910
Class: Metabolism > Energy metabolism
